A KEGG organism pathway
Organism: Pyrococcus sp. ST04 (Prokaryotes > Archaea > Methanobacteriota > Pyrococcus) (part 2 of 2)
Projected from a reference pathway through KEGG orthologs, so not all of it need apply to this organism.

Further reactions:
* Glycerone phosphate <=> sn-Glycerol 1-phosphate. sn-Glycerol 1-phosphate + NAD+ <=> Glycerone phosphate + NADH + H+ (R05679, EC 1.1.1.261). Catalysed by glycerol-1-phosphate dehydrogenase [NAD(P)+]: Py04_1369.
* sn-Glycerol 1-phosphate <=> 3-(O-Geranylgeranyl)-sn-glycerol 1-phosphate. Geranylgeranyl diphosphate + sn-Glycerol 1-phosphate <=> Diphosphate + 3-(O-Geranylgeranyl)-sn-glycerol 1-phosphate (R04158, EC 2.5.1.41). Catalysed by phosphoglycerol geranylgeranyltransferase: Py04_0956.
* 3-(O-Geranylgeranyl)-sn-glycerol 1-phosphate <=> 2,3-Bis-(O-geranylgeranyl)-sn-glycerol 1-phosphate. Geranylgeranyl diphosphate + 3-(O-Geranylgeranyl)-sn-glycerol 1-phosphate <=> Diphosphate + 2,3-Bis-(O-geranylgeranyl)-sn-glycerol 1-phosphate (R04520, EC 2.5.1.42). Catalysed by geranylgeranylglycerol-phosphate geranylgeranyltransferase: Py04_0089.
* 2,3-Bis-(O-geranylgeranyl)-sn-glycerol 1-phosphate <=> CDP-2,3-bis-(O-geranylgeranyl)-sn-glycerol. CTP + 2,3-Bis-(O-geranylgeranyl)-sn-glycerol 1-phosphate <=> Diphosphate + CDP-2,3-bis-(O-geranylgeranyl)-sn-glycerol (R08966, EC 2.7.7.67). Catalysed by CDP-2,3-bis-(O-geranylgeranyl)-sn-glycerol synthase: Py04_0654.
* 2,3-Bis-(O-geranylgeranyl)-sn-glycerol 1-phosphate <=> 2,3-Bis-(O-phytanyl)-sn-glycerol 1-phosphate. 2,3-Bis-(O-phytanyl)-sn-glycerol 1-phosphate + 8 NAD+ <=> 2,3-Bis-(O-geranylgeranyl)-sn-glycerol 1-phosphate + 8 NADH + 8 H+ (R10325, EC 1.3.1.101). Catalysed by digeranylgeranylglycerophospholipid reductase: Py04_0252.
* 2,3-Bis-(O-geranylgeranyl)-sn-glycerol 1-phosphate <=> 2,3-Bis-(O-phytanyl)-sn-glycerol 1-phosphate. 2,3-Bis-(O-phytanyl)-sn-glycerol 1-phosphate + 8 NADP+ <=> 2,3-Bis-(O-geranylgeranyl)-sn-glycerol 1-phosphate + 8 NADPH + 8 H+ (R10326, EC 1.3.1.101). Catalysed by digeranylgeranylglycerophospholipid reductase: Py04_0252.
* 2,3-Bis-(O-geranylgeranyl)-sn-glycerol 1-phosphate <=> 2,3-Bis-(O-phytanyl)-sn-glycerol 1-phosphate. 2,3-Bis-(O-phytanyl)-sn-glycerol 1-phosphate + Acceptor <=> 2,3-Bis-(O-geranylgeranyl)-sn-glycerol 1-phosphate + Reduced acceptor (R10331, EC 1.3.7.11). Catalysed by digeranylgeranylglycerophospholipid reductase: Py04_0252.
* Glycerone phosphate <=> sn-Glycerol 1-phosphate. sn-Glycerol 1-phosphate + NADP+ <=> Glycerone phosphate + NADPH + H+ (R05680, EC 1.1.1.261). Catalysed by glycerol-1-phosphate dehydrogenase [NAD(P)+]: Py04_1369.
* Pyruvate <=> Phosphoenolpyruvate. ATP + Pyruvate + H2O <=> AMP + Phosphoenolpyruvate + Orthophosphate (R00199, EC 2.7.9.2). Catalysed by pyruvate, water dikinase: Py04_0173.
* Pyruvate <=> Phosphoenolpyruvate. ATP + Pyruvate <=> ADP + Phosphoenolpyruvate (R00200, EC 2.7.1.40). Catalysed by pyruvate kinase: Py04_1124.
* Pyruvate <=> Acetyl-CoA. 2 Reduced ferredoxin + Acetyl-CoA + CO2 + 2 H+ <=> 2 Oxidized ferredoxin + Pyruvate + CoA (R01196, EC 1.2.7.1, 1.2.7.11). Catalysed by pyruvate ferredoxin oxidoreductase alpha subunit: Py04_1077; pyruvate ferredoxin oxidoreductase beta subunit: Py04_1076; pyruvate ferredoxin oxidoreductase delta subunit: Py04_1078; 2-oxoglutarate/2-oxoacid ferredoxin oxidoreductase subunit alpha: Py04_1551, Py04_1554; 2-oxoglutarate/2-oxoacid ferredoxin oxidoreductase subunit beta: Py04_1550, Py04_1553; 2-oxoisovalerate/pyruvate ferredoxin oxidoreductase gamma subunit: Py04_1082.
* Oxaloacetate <=> Phosphoenolpyruvate. GTP + Oxaloacetate <=> GDP + Phosphoenolpyruvate + CO2 (R00431, EC 4.1.1.32). Catalysed by phosphoenolpyruvate carboxykinase (GTP): Py04_0438.
* Oxaloacetate <=> Phosphoenolpyruvate. ITP + Oxaloacetate <=> IDP + Phosphoenolpyruvate + CO2 (R00726, EC 4.1.1.32). Catalysed by phosphoenolpyruvate carboxykinase (GTP): Py04_0438.
* 4-Coumarate <=> 4-Hydroxystyrene. 4-Coumarate <=> 4-Hydroxystyrene + CO2 (R02952, EC 4.1.1.102). Catalysed by flavin prenyltransferase: Py04_1048.
* L-Tyrosine <=> 3-(4-Hydroxyphenyl)pyruvate. L-Tyrosine + 2-Oxoglutarate <=> 3-(4-Hydroxyphenyl)pyruvate + L-Glutamate (R00734, EC 2.6.1.1, 2.6.1.9). Catalysed by aspartate aminotransferase: Py04_0704, Py04_1613; histidinol-phosphate aminotransferase: Py04_0445, Py04_1649.
* L-Tyrosine <=> Tyramine. L-Tyrosine <=> Tyramine + CO2 (R00736, EC 4.1.1.25). Catalysed by tyrosine decarboxylase / aspartate 1-decarboxylase: Py04_1152.
* L-Valine <=> 3-Methyl-2-oxobutanoic acid. L-Valine + Pyruvate <=> 3-Methyl-2-oxobutanoic acid + L-Alanine (R01215, EC 2.6.1.66). Catalysed by alanine-synthesizing transaminase: Py04_1260.
* 2-Oxoglutarate <=> Succinyl-CoA. 2 Reduced ferredoxin + Succinyl-CoA + CO2 + 2 H+ <=> 2 Oxidized ferredoxin + 2-Oxoglutarate + CoA (R01197, EC 1.2.7.11, 1.2.7.3). Catalysed by 2-oxoglutarate/2-oxoacid ferredoxin oxidoreductase subunit alpha: Py04_1551, Py04_1554; 2-oxoglutarate/2-oxoacid ferredoxin oxidoreductase subunit beta: Py04_1550, Py04_1553; 2-oxoglutarate ferredoxin oxidoreductase subunit delta: Py04_1555; 2-oxoglutarate ferredoxin oxidoreductase subunit gamma: Py04_1549, Py04_1552.
* L-Glutamate <=> 2-Oxoglutarate. 2 L-Glutamate + NADP+ <=> L-Glutamine + 2-Oxoglutarate + NADPH + H+ (R00114, EC 1.4.1.13). Catalysed by glutamate synthase (NADPH) small chain: Py04_0009, Py04_0990, Py04_1734.
* 3-Phospho-D-glycerate <=> 3-Phospho-D-glyceroyl phosphate. ATP + 3-Phospho-D-glycerate <=> ADP + 3-Phospho-D-glyceroyl phosphate (R01512, EC 2.7.2.3). Catalysed by phosphoglycerate kinase: Py04_1009.
* 3-Phospho-D-glycerate <=> 3-Phosphonooxypyruvate. 3-Phospho-D-glycerate + NAD+ <=> 3-Phosphonooxypyruvate + NADH + H+ (R01513, EC 1.1.1.95). Catalysed by D-3-phosphoglycerate dehydrogenase / 2-oxoglutarate reductase: Py04_1357.
* L-Serine <=> O-Phospho-L-serine. O-Phospho-L-serine + H2O <=> L-Serine + Orthophosphate (R00582, EC 3.1.3.3). Catalysed by phosphoserine phosphatase: Py04_0019.
* O-Phospho-L-serine <=> 3-Phosphonooxypyruvate. O-Phospho-L-serine + 2-Oxoglutarate <=> 3-Phosphonooxypyruvate + L-Glutamate (R04173, EC 2.6.1.52). Catalysed by phosphoserine transaminase: Py04_1281.
* 2-(2'-Methylthio)ethylmalic acid <=> 3-(2'-Methylthio)ethylmalic acid (R08620, EC 4.2.1.170). Catalysed by 3-isopropylmalate/(R)-2-methylmalate dehydratase large subunit: Py04_0850, Py04_1640.
* L-Homocysteine <=> L-Methionine. 5-Methyltetrahydropteroyltri-L-glutamate + L-Homocysteine <=> Tetrahydropteroyltri-L-glutamate + L-Methionine (R04405, EC 2.1.1.14). Catalysed by 5-methyltetrahydropteroyltriglutamate--homocysteine methyltransferase: Py04_0896, Py04_0897.
* D-Glycerate <=> 2-Phospho-D-glycerate. D-Glycerate + ATP <=> 2-Phospho-D-glycerate + ADP (R08572, EC 2.7.1.165). Catalysed by glycerate 2-kinase: Py04_0545.
* 2-Phospho-D-glycerate <=> Phosphoenolpyruvate. 2-Phospho-D-glycerate <=> Phosphoenolpyruvate + H2O (R00658, EC 4.2.1.11). Catalysed by enolase 1/2/3: Py04_0371, Py04_1522.
* 2-Phospho-D-glycerate <=> 3-Phospho-D-glycerate (R01518, EC 5.4.2.12). Catalysed by 2,3-bisphosphoglycerate-independent phosphoglycerate mutase: Py04_0108.
* Ammonia <=> Carbamoyl phosphate. ATP + Ammonia + HCO3- <=> ADP + Carbamoyl phosphate + H2O (R00150, EC 2.7.2.2). Catalysed by carbamate kinase: Py04_0751.
* Ammonia <=> L-Glutamine. L-Glutamine + H2O <=> L-Glutamate + Ammonia (R00256, EC 3.5.1.2, 6.3.5.5). Catalysed by carbamoyl-phosphate synthase large subunit: Py04_1601; carbamoyl-phosphate synthase small subunit: Py04_1602; phosphoribosylformylglycinamidine synthase subunit PurQ / glutaminase: Py04_0352.
* L-Proline <=> (S)-1-Pyrroline-5-carboxylate. L-Proline + NAD+ <=> (S)-1-Pyrroline-5-carboxylate + NADH + H+ (R01248, EC 1.5.1.2). Catalysed by pyrroline-5-carboxylate reductase: Py04_1600.
* L-Proline <=> (S)-1-Pyrroline-5-carboxylate. L-Proline + NADP+ <=> (S)-1-Pyrroline-5-carboxylate + NADPH + H+ (R01251, EC 1.5.1.2). Catalysed by pyrroline-5-carboxylate reductase: Py04_1600.
* ATP + Glycerol <=> ADP + sn-Glycerol 3-phosphate (R00847, EC 2.7.1.30). Catalysed by glycerol kinase: Py04_0043.
* ADP <=> ATP. ATP + H2O <=> ADP + Orthophosphate (R00086, EC 3.6.1.15). Catalysed by nucleoside-triphosphatase: Py04_0684.
* ADP <=> ATP. ATP + NDP <=> ADP + Nucleoside triphosphate (R00331, EC 2.7.4.6). Catalysed by nucleoside-diphosphate kinase: Py04_0843.
* S-Adenosylmethioninamine + Putrescine <=> Spermidine. S-Adenosylmethioninamine + Putrescine <=> 5'-Methylthioadenosine + Spermidine (R01920, EC 2.5.1.16). Catalysed by spermidine synthase: Py04_0280.
* sn-Glycerol 3-phosphate <=> Glycerone phosphate. sn-Glycerol 3-phosphate + FAD <=> Glycerone phosphate + FADH2 (R00848, EC 1.1.5.3). Catalysed by glycerol-3-phosphate dehydrogenase: Py04_0042.
* D-Fructose 1,6-bisphosphate <=> Glycerone phosphate + D-Glyceraldehyde 3-phosphate (R01068, EC 4.1.2.13). Catalysed by fructose 1,6-bisphosphate aldolase/phosphatase: Py04_0719; fructose-bisphosphate aldolase, class I: Py04_0181.
* D-Glyceraldehyde 3-phosphate <=> Glycerone phosphate (R01015, EC 5.3.1.1). Catalysed by triosephosphate isomerase (TIM): Py04_0018.
* D-Glyceraldehyde 3-phosphate <=> 3-Phospho-D-glyceroyl phosphate. D-Glyceraldehyde 3-phosphate + Orthophosphate + NAD+ <=> 3-Phospho-D-glyceroyl phosphate + NADH + H+ (R01061, EC 1.2.1.59). Catalysed by glyceraldehyde-3-phosphate dehydrogenase (NAD(P)+) (phosphorylating): Py04_1761.
* D-Glyceraldehyde 3-phosphate <=> 3-Phospho-D-glyceroyl phosphate. D-Glyceraldehyde 3-phosphate + Orthophosphate + NADP+ <=> 3-Phospho-D-glyceroyl phosphate + NADPH + H+ (R01063, EC 1.2.1.59). Catalysed by glyceraldehyde-3-phosphate dehydrogenase (NAD(P)+) (phosphorylating): Py04_1761.
* D-Glyceraldehyde 3-phosphate + D-Fructose 6-phosphate <=> D-Erythrose 4-phosphate + D-Xylulose 5-phosphate. D-Fructose 6-phosphate + D-Glyceraldehyde 3-phosphate <=> D-Erythrose 4-phosphate + D-Xylulose 5-phosphate (R01067, EC 2.2.1.1). Catalysed by transketolase: Py04_1629, Py04_1630.
* D-Glyceraldehyde 3-phosphate + Sedoheptulose 7-phosphate <=> D-Xylulose 5-phosphate + D-Ribose 5-phosphate. Sedoheptulose 7-phosphate + D-Glyceraldehyde 3-phosphate <=> D-Ribose 5-phosphate + D-Xylulose 5-phosphate (R01641, EC 2.2.1.1). Catalysed by transketolase: Py04_1629, Py04_1630.
* D-Ribose 5-phosphate <=> 5-Phospho-alpha-D-ribose 1-diphosphate. ATP + D-Ribose 5-phosphate <=> AMP + 5-Phospho-alpha-D-ribose 1-diphosphate (R01049, EC 2.7.6.1). Catalysed by ribose-phosphate pyrophosphokinase: Py04_0390.
* D-Ribose 5-phosphate <=> D-Ribulose 5-phosphate (R01056, EC 5.3.1.6). Catalysed by ribose 5-phosphate isomerase A: Py04_1212.
* D-Fructose 6-phosphate <=> D-Fructose 1,6-bisphosphate. D-Fructose 1,6-bisphosphate + H2O <=> D-Fructose 6-phosphate + Orthophosphate (R00762, EC 3.1.3.11). Catalysed by fructose 1,6-bisphosphate aldolase/phosphatase: Py04_0719.
* D-Fructose 6-phosphate <=> D-Fructose 1,6-bisphosphate. ADP + D-Fructose 6-phosphate <=> AMP + D-Fructose 1,6-bisphosphate (R05805, EC 2.7.1.146). Catalysed by ADP-dependent phosphofructokinase/glucokinase: Py04_0618, Py04_1537.
* L-2-Aminoadipate <=> 2-Oxoadipate. L-2-Aminoadipate + 2-Oxoglutarate <=> 2-Oxoadipate + L-Glutamate (R01939, EC 2.6.1.39). Catalysed by 2-aminoadipate transaminase: Py04_0274, Py04_1642.
* Indole <=> L-Tryptophan. L-Serine + Indole <=> L-Tryptophan + H2O (R00674, EC 4.2.1.20). Catalysed by tryptophan synthase alpha chain: Py04_1610; tryptophan synthase beta chain: Py04_1609; tryptophan synthase beta chain: Py04_1470.
* S-Adenosyl-L-methionine <=> S-Adenosylmethioninamine. S-Adenosyl-L-methionine + H+ <=> S-Adenosylmethioninamine + CO2 (R00178, EC 4.1.1.50). Catalysed by S-adenosylmethionine decarboxylase: Py04_0215.
* L-Arginine <=> Agmatine. L-Arginine <=> Agmatine + CO2 (R00566, EC 4.1.1.19). Catalysed by arginine decarboxylase: Py04_1496.
* Agmatine <=> Putrescine. Agmatine + H2O <=> Putrescine + Urea (R01157, EC 3.5.3.11). Catalysed by agmatinase: Py04_0182, Py04_0682.
* N1-(3-Aminopropyl)agmatine <=> Spermidine. N1-(3-Aminopropyl)agmatine + H2O <=> Spermidine + Urea (R10347, EC 3.5.3.24). Catalysed by N1-aminopropylagmatine ureohydrolase: Py04_0182.
* Prephenate <=> 3-(4-Hydroxyphenyl)pyruvate. Prephenate + NAD+ <=> 3-(4-Hydroxyphenyl)pyruvate + CO2 + NADH + H+ (R01728, EC 1.3.1.12). Catalysed by prephenate dehydrogenase: Py04_1612.
* Isocitrate <=> 2-Oxoglutarate. Isocitrate + NAD+ <=> 2-Oxoglutarate + CO2 + NADH + H+ (R00709, EC 1.1.1.286). Catalysed by isocitrate--homoisocitrate dehydrogenase: Py04_1638.
* Isocitrate <=> Oxalosuccinate. Isocitrate + NADP+ <=> Oxalosuccinate + NADPH + H+ (R01899, EC 1.1.1.42). Catalysed by isocitrate dehydrogenase: Py04_0357.
* Oxalosuccinate <=> 2-Oxoglutarate. Oxalosuccinate <=> 2-Oxoglutarate + CO2 (R00268, EC 1.1.1.42). Catalysed by isocitrate dehydrogenase: Py04_0357.
* (S)-Malate <=> Fumarate. (S)-Malate <=> Fumarate + H2O (R01082, EC 4.2.1.2). Catalysed by fumarate hydratase subunit alpha: Py04_1574; fumarate hydratase subunit beta: Py04_1575.
* D-Glucose 1-phosphate <=> alpha-D-Glucose 6-phosphate (R00959, EC 5.4.2.2). Catalysed by phosphomannomutase / phosphoglucomutase: Py04_0858.
* alpha-D-Glucose 6-phosphate <=> beta-D-Glucose 6-phosphate (R02739, EC 5.3.1.9). Catalysed by glucose-6-phosphate isomerase, archaeal: Py04_0350.
* alpha-D-Glucose 6-phosphate <=> beta-D-Fructose 6-phosphate (R02740, EC 5.3.1.9). Catalysed by glucose-6-phosphate isomerase, archaeal: Py04_0350.
* alpha-D-Glucose 6-phosphate <=> D-Fructose 6-phosphate (R13199, EC 5.3.1.9). Catalysed by glucose-6-phosphate isomerase, archaeal: Py04_0350.
* D-Glucose 1-phosphate <=> D-Glucose 6-phosphate (R08639, EC 5.4.2.2). Catalysed by phosphomannomutase / phosphoglucomutase: Py04_0858.
* D-Glucose 6-phosphate <=> D-Fructose 6-phosphate (R00771, EC 5.3.1.9). Catalysed by glucose-6-phosphate isomerase, archaeal: Py04_0350.
* D-Glucose 6-phosphate <=> 1D-myo-Inositol 3-phosphate (R07324, EC 5.5.1.4). Catalysed by myo-inositol-1-phosphate synthase: Py04_1492.
* 1D-myo-Inositol 3-phosphate <=> myo-Inositol. 1D-myo-Inositol 3-phosphate + H2O <=> myo-Inositol + Orthophosphate (R01187, EC 3.1.3.25). Catalysed by myo-inositol-1(or 4)-monophosphatase: Py04_0033.
* Starch <=> D-Glucose 1-phosphate. Starch + Orthophosphate <=> Amylose + D-Glucose 1-phosphate (R02111, EC 2.4.1.1). Catalysed by glycogen phosphorylase: Py04_1405; 4-alpha-glucanotransferase: Py04_0423.
* O-Succinyl-L-homoserine <=> Succinate + L-Cystathionine. O-Succinyl-L-homoserine + L-Cysteine <=> L-Cystathionine + Succinate (R03260, EC 2.5.1.48). Catalysed by cystathionine gamma-synthase: Py04_0899.
* Aminofructose 6-phosphate <=> Iminoerythrose 4-phosphate. Aminofructose 6-phosphate + D-Ribose 5-phosphate <=> Iminoerythrose 4-phosphate + Sedoheptulose 7-phosphate (R06590, EC 2.2.1.1). Catalysed by transketolase: Py04_1629, Py04_1630.
* AMP <=> ADP. ATP + AMP <=> 2 ADP (R00127, EC 2.7.4.3). Catalysed by adenylate kinase: Py04_1169, Py04_1682; adenylate kinase: Py04_0813.
* IMP <=> Xanthosine 5'-phosphate. IMP + NAD+ + H2O <=> Xanthosine 5'-phosphate + NADH + H+ (R01130, EC 1.1.1.205). Catalysed by IMP dehydrogenase: Py04_0435.
* L-Asparagine <=> L-Aspartate. L-Asparagine + H2O <=> L-Aspartate + Ammonia (R00485, EC 3.5.1.1). Catalysed by L-asparaginase: Py04_0141; L-asparaginase / beta-aspartyl-peptidase: Py04_0296.
* Sulfate <=> Adenylyl sulfate. ATP + Sulfate <=> Diphosphate + Adenylyl sulfate (R00529, EC 2.7.7.4). Catalysed by sulfate adenylyltransferase: Py04_0470.
* L-Asparagine <=> L-Aspartate. ATP + L-Aspartate + L-Glutamine + H2O <=> AMP + Diphosphate + L-Asparagine + L-Glutamate (R00578, EC 6.3.5.4). Catalysed by asparagine synthase (glutamine-hydrolysing): Py04_1033.
* N-Acetylornithine <=> L-Ornithine. N-Acetylornithine + H2O <=> Acetate + L-Ornithine (R00669, EC 3.5.1.16). Catalysed by acetylornithine deacetylase: Py04_0933.
* 5-Phosphoribosylamine <=> 5-Phospho-alpha-D-ribose 1-diphosphate. 5-Phosphoribosylamine + Diphosphate + L-Glutamate <=> L-Glutamine + 5-Phospho-alpha-D-ribose 1-diphosphate + H2O (R01072, EC 2.4.2.14). Catalysed by amidophosphoribosyltransferase: Py04_0306.
* beta-D-Glucose <=> beta-D-Glucose 6-phosphate. beta-D-Glucose + ADP <=> beta-D-Glucose 6-phosphate + AMP (R09086, EC 2.7.1.147). Catalysed by ADP-dependent phosphofructokinase/glucokinase: Py04_0618, Py04_1537.
* Homoisocitrate <=> 2-Oxoadipate. Homoisocitrate + NAD+ <=> 2-Oxoadipate + CO2 + NADH + H+ (R01934, EC 1.1.1.286). Catalysed by isocitrate--homoisocitrate dehydrogenase: Py04_1638.
* 5-Phosphoribosylamine <=> 5'-Phosphoribosylglycinamide. ATP + 5-Phosphoribosylamine + Glycine <=> ADP + Orthophosphate + 5'-Phosphoribosylglycinamide (R04144, EC 6.3.4.13). Catalysed by phosphoribosylamine---glycine ligase: Py04_0507.
* 5'-Phosphoribosyl-N-formylglycinamide <=> 2-(Formamido)-N1-(5'-phosphoribosyl)acetamidine. ATP + 5'-Phosphoribosyl-N-formylglycinamide + L-Glutamine + H2O <=> ADP + Orthophosphate + 2-(Formamido)-N1-(5'-phosphoribosyl)acetamidine + L-Glutamate (R04463, EC 6.3.5.3). Catalysed by phosphoribosylformylglycinamidine synthase subunit PurS: Py04_0351; phosphoribosylformylglycinamidine synthase subunit PurQ / glutaminase: Py04_0352; phosphoribosylformylglycinamidine synthase subunit PurL: Py04_0353.
* 2-(Formamido)-N1-(5'-phosphoribosyl)acetamidine <=> Aminoimidazole ribotide. ATP + 2-(Formamido)-N1-(5'-phosphoribosyl)acetamidine <=> ADP + Orthophosphate + Aminoimidazole ribotide (R04208, EC 6.3.3.1). Catalysed by phosphoribosylformylglycinamidine cyclo-ligase: Py04_0513.
* Aminoimidazole ribotide <=> 5-Carboxyamino-1-(5-phospho-D-ribosyl)imidazole. ATP + Aminoimidazole ribotide + HCO3- <=> ADP + Orthophosphate + 5-Carboxyamino-1-(5-phospho-D-ribosyl)imidazole (R07404, EC 6.3.4.18). Catalysed by 5-(carboxyamino)imidazole ribonucleotide synthase: Py04_0510.
* 5-Carboxyamino-1-(5-phospho-D-ribosyl)imidazole <=> 1-(5-Phospho-D-ribosyl)-5-amino-4-imidazolecarboxylate (R07405, EC 5.4.99.18). Catalysed by 5-(carboxyamino)imidazole ribonucleotide mutase: Py04_0511.
* 1-(5-Phospho-D-ribosyl)-5-amino-4-imidazolecarboxylate <=> 1-(5'-Phosphoribosyl)-5-amino-4-(N-succinocarboxamide)-imidazole. ATP + 1-(5-Phospho-D-ribosyl)-5-amino-4-imidazolecarboxylate + L-Aspartate <=> ADP + Orthophosphate + 1-(5'-Phosphoribosyl)-5-amino-4-(N-succinocarboxamide)-imidazole (R04591, EC 6.3.2.6). Catalysed by phosphoribosylaminoimidazole-succinocarboxamide synthase: Py04_0305.
* 1-(5'-Phosphoribosyl)-5-amino-4-(N-succinocarboxamide)-imidazole <=> 1-(5'-Phosphoribosyl)-5-amino-4-imidazolecarboxamide. 1-(5'-Phosphoribosyl)-5-amino-4-(N-succinocarboxamide)-imidazole <=> Fumarate + 1-(5'-Phosphoribosyl)-5-amino-4-imidazolecarboxamide (R04559, EC 4.3.2.2). Catalysed by adenylosuccinate lyase: Py04_0766.
* 1-(5'-Phosphoribosyl)-5-amino-4-imidazolecarboxamide <=> 1-(5'-Phosphoribosyl)-5-formamido-4-imidazolecarboxamide. Formate + ATP + 1-(5'-Phosphoribosyl)-5-amino-4-imidazolecarboxamide <=> ADP + Orthophosphate + 1-(5'-Phosphoribosyl)-5-formamido-4-imidazolecarboxamide (R06975, EC 6.3.4.23). Catalysed by 5-formaminoimidazole-4-carboxamide-1-(beta)-D-ribofuranosyl 5'-monophosphate synthetase: Py04_0506, Py04_1238.
* 5'-Phosphoribosylglycinamide <=> 5'-Phosphoribosyl-N-formylglycinamide. Formate + ATP + 5'-Phosphoribosylglycinamide <=> ADP + Orthophosphate + 5'-Phosphoribosyl-N-formylglycinamide (R06974, EC 6.3.1.21). Catalysed by phosphoribosylglycinamide formyltransferase 2: Py04_0512.
* alpha-D-Glucose <=> alpha-D-Glucose 6-phosphate. alpha-D-Glucose + ADP <=> alpha-D-Glucose 6-phosphate + AMP (R09085, EC 2.7.1.147). Catalysed by ADP-dependent phosphofructokinase/glucokinase: Py04_0618, Py04_1537.
* UDP-glucose <=> D-Glucose 1-phosphate. UTP + D-Glucose 1-phosphate <=> Diphosphate + UDP-glucose (R00289, EC 2.7.7.9). Catalysed by UTP--glucose-1-phosphate uridylyltransferase: Py04_0484.
* UDP-glucose <=> Amylose. UDP-glucose + Amylose <=> UDP + Amylose (R00292, EC 2.4.1.242). Catalysed by glycogen synthase: Py04_0144.
* D-Fructose <=> D-Fructose 6-phosphate. ATP + D-Fructose <=> ADP + D-Fructose 6-phosphate (R00760, EC 2.7.1.4). Catalysed by fructokinase: Py04_1290.

Other genes on the map:
* Py04_1634: acetylglutamate/acetylaminoadipate kinase [K05828; EC 2.7.2.17, 2.7.2.19]
* Py04_1635: N-acetyl-gamma-glutamyl-phosphate reductase [K05829; EC 1.2.1.103, 1.2.1.106]
* Py04_1633: acetylornithine/acetyl-lysine aminotransferase [K05830; EC 2.6.1.118, 2.6.1.124]

The pathway described above: Biosynthesis of secondary metabolites - Pyrococcus sp. ST04
KEGG pathway pys01110

Modules complete in this genome:
* Shikimate pathway, phosphoenolpyruvate + erythrose-4P => chorismate (M00022)
* Tryptophan biosynthesis, chorismate => tryptophan (M00023)
* C10-C20 isoprenoid biosynthesis, bacteria (M00364)
* C10-C20 isoprenoid biosynthesis, archaea (M00365)
* Threonine biosynthesis, aspartate => homoserine => threonine (M00018)
* Leucine biosynthesis, 2-oxoisovalerate => 2-oxoisocaproate (M00432)
* C5 isoprenoid biosynthesis, mevalonate pathway, archaea (M00849)
* dTDP-L-Rha biosynthesis, Glc-1P => dTDP-L-Rha (M00793)
